One subsystem of BR_RA_Cellulose (itsamit/BovineGut), a genome-scale metabolic model of an organism or community that the file does not name: 159 reactions and 66 genes.
The model file names no subsystems; reactions are grouped by the subsystem or pathway that their identifiers have in BiGG, VMH, KEGG or MetaCyc, so a group may be only a fragment of its pathway.

reaction | equation | compartment | EC | gene rule | PMID
L-methionine R-oxide transport via ABC system | L-methionine R-oxide [extracellular space] + H2O [c0br] + ATP [c0br] → L-methionine R-oxide [c0br] + ADP [c0br] + Phosphate [c0br] + H+ [c0br] | several | - | unknown gene and (fig|6666666.1104739.peg.738 or fig|6666666.1104739.peg.456 or fig|6666666.1104739.peg.749) and (fig|6666666.1104739.peg.750 or fig|6666666.1104739.peg.454 or fig|6666666.1104739.peg.736) | -
Lead (Pb+2) ABC transporter | Pb [c0br] + H2O [c0br] + ATP [c0br] → Pb [extracellular space] + ADP [c0br] + Phosphate [c0br] + H+ [c0br] | several | - | fig|6666666.1104739.peg.1484 or fig|6666666.1104739.peg.1371 | -
salicin transport via PEP:Pyr PTS | Salicin [extracellular space] + Phosphoenolpyruvate [c0br] ⇌ Salicin-6P [c0br] + Pyruvate [c0br] | several | - | (fig|6666666.1104739.peg.904) and unknown gene and (fig|6666666.1104739.peg.904) and (fig|6666666.1104739.peg.1022) and (fig|6666666.1104739.peg.904) | -
D-glucosamine transport via PEP:Pyr PTS | GLUM [extracellular space] + Phosphoenolpyruvate [c0br] ⇌ D-Glucosamine phosphate [c0br] + Pyruvate [c0br] | several | - | unknown gene and (fig|6666666.1104739.peg.1022) | -
D-fructose transport via PEP:Pyr PTS | D-Fructose [extracellular space] + Phosphoenolpyruvate [c0br] ⇌ D-fructose-1-phosphate [c0br] + Pyruvate [c0br] | several | - | unknown genes and (fig|6666666.1104739.peg.1022) and unknown gene | -
mannitol transport via PEP:Pyr PTS | D-Mannitol [extracellular space] + Phosphoenolpyruvate [c0br] ⇌ D-mannitol-1-phosphate [c0br] + Pyruvate [c0br] | several | - | unknown genes and (fig|6666666.1104739.peg.1022) and unknown genes | -
maltose transport via PEP:Pyr PTS | Maltose [extracellular space] + Phosphoenolpyruvate [c0br] ⇌ maltose-6-phosphate [c0br] + Pyruvate [c0br] | several | - | unknown genes and (fig|6666666.1104739.peg.1022) | -
sucrose transport via PEP:Pyr PTS | Sucrose [extracellular space] + Phosphoenolpyruvate [c0br] ⇌ 6-Phosphosucrose [c0br] + Pyruvate [c0br] | several | - | unknown gene and (fig|6666666.1104739.peg.1022) and unknown genes | -
Galactitol transport via PEP:Pyr PTS | Dulcose [extracellular space] + Phosphoenolpyruvate [c0br] ⇌ Galactitol 1-phosphate [c0br] + Pyruvate [c0br] | several | - | unknown genes and (fig|6666666.1104739.peg.1022) | -
N-Acetyl-D-glucosamine transport via PEP:Pyr PTS | N-Acetyl-D-glucosamine [extracellular space] + Phosphoenolpyruvate [c0br] ⇌ N-Acetyl-D-glucosamine 6-phosphate [c0br] + Pyruvate [c0br] | several | - | unknown genes and (fig|6666666.1104739.peg.1022) and unknown gene | -
arbutin transport via PEP:Pyr PTS | Ursin [extracellular space] + Phosphoenolpyruvate [c0br] ⇌ Arbutin-6P [c0br] + Pyruvate [c0br] | several | - | (fig|6666666.1104739.peg.1022) and (fig|6666666.1104739.peg.904) and unknown gene and (fig|6666666.1104739.peg.904) and (fig|6666666.1104739.peg.904) | -
D-sorbitol transport via PEP:Pyr PTS | Sorbitol [extracellular space] + Phosphoenolpyruvate [c0br] ⇌ Sorbitol 6-phosphate [c0br] + Pyruvate [c0br] | several | - | unknown genes and (fig|6666666.1104739.peg.1022) and unknown genes | -
D-mannose transport via PEP:Pyr PTS | D-Mannose [extracellular space] + Phosphoenolpyruvate [c0br] ⇌ D-mannose-6-phosphate [c0br] + Pyruvate [c0br] | several | - | unknown genes and (fig|6666666.1104739.peg.1022) and unknown genes | -
trehalose transport via PEP:Pyr PTS | TRHL [extracellular space] + Phosphoenolpyruvate [c0br] ⇌ Trehalose 6-phosphate [c0br] + Pyruvate [c0br] | several | - | unknown genes and (fig|6666666.1104739.peg.1022) and unknown gene | -
Na plus Proline L symporter | L-Proline [extracellular space] + Na+ [extracellular space] ⇌ L-Proline [c0br] + Na+ [c0br] | several | - | fig|6666666.1104739.peg.1154 | -
Cadmium translocating P type ATPase | Cd2+ [c0br] + H2O [c0br] + ATP [c0br] → Cd2+ [extracellular space] + ADP [c0br] + Phosphate [c0br] + H+ [c0br] | several | 3.6.3.3, 3.6.3.46, 3.A.3.-.- | fig|6666666.1104739.peg.1484 or fig|6666666.1104739.peg.1371 | -
H2Ot5 | H2O [c0br] → H2O [extracellular space] | several | - | unknown gene | -
NAD(P) transhydrogenase | 2 H+ [extracellular space] + NADH [c0br] + NADP [c0br] ⇌ NAD [c0br] + NADPH [c0br] + 2 H+ [c0br] | several | 1.6.1.1 | (fig|6666666.1104739.peg.199) and unknown gene | -
Ammonia transport via diffusion | NH3 [extracellular space] ⇌ NH3 [c0br] | several | - | fig|6666666.1104739.peg.1072 | -
arginine/ornithine antiporter | L-Arginine [extracellular space] + Ornithine [c0br] ⇌ Ornithine [extracellular space] + L-Arginine [c0br] | several | - | fig|6666666.1104739.peg.1186 | -
ARGt2 | L-Arginine [extracellular space] + H+ [extracellular space] ⇌ L-Arginine [c0br] + H+ [c0br] | several | - | fig|6666666.1104739.peg.1422 or fig|6666666.1104739.peg.1421 | -
arginine/ornithine antiporter | L-Arginine [extracellular space] + Ornithine [c0ra] ⇌ L-Arginine [c0ra] + Ornithine [extracellular space] | several | - | fig|6666666.1104744.peg.1630 | -
nonpolar amino acid transporting ATPase | L-Methionine [extracellular space] + H2O [c0br] + ATP [c0br] ⇌ ADP [c0br] + Phosphate [c0br] + L-Methionine [c0br] + H+ [c0br] | several | 3.6.3.22 | (fig|6666666.1104739.peg.454 or fig|6666666.1104739.peg.736 or fig|6666666.1104739.peg.750) and (fig|6666666.1104739.peg.456 or fig|6666666.1104739.peg.738 or fig|6666666.1104739.peg.749) and unknown gene | -
zinc transport via ABC system | Zn2+ [extracellular space] + H2O [c0br] + ATP [c0br] → Zn2+ [c0br] + ADP [c0br] + Phosphate [c0br] + H+ [c0br] | several | 3.A.1.15.-, 7.2.2.s | unknown gene and (fig|6666666.1104739.peg.139) and unknown gene | -
ATP phosphohydrolase taurine importing | Taurine [extracellular space] + H2O [c0br] + ATP [c0br] → Taurine [c0br] + ADP [c0br] + Phosphate [c0br] + H+ [c0br] | several | 3.6.3.36, 3.A.1.17.- | fig|6666666.1104739.peg.1180 | -
4-aminobutyrate/glutamate antiport | L-Glutamate [extracellular space] + GABA [c0br] ⇌ GABA [extracellular space] + L-Glutamate [c0br] | several | - | fig|6666666.1104739.peg.1386 | -
D methionine transport via ABC system | D-Methionine [extracellular space] + H2O [c0br] + ATP [c0br] → D-Methionine [c0br] + ADP [c0br] + Phosphate [c0br] + H+ [c0br] | several | 7.4.2.j | (fig|6666666.1104739.peg.454 or fig|6666666.1104739.peg.736 or fig|6666666.1104739.peg.750) and (fig|6666666.1104739.peg.738 or fig|6666666.1104739.peg.456 or fig|6666666.1104739.peg.749) and unknown gene | -
Xanthine ion-coupled transport | XAN [extracellular space] + H+ [extracellular space] ⇌ H+ [c0br] + XAN [c0br] | several | 2.A.40.-.- | fig|6666666.1104739.peg.161 or fig|6666666.1104739.peg.302 | -
allantoin transport in via proton symport | Allantoin [extracellular space] + H+ [extracellular space] ⇌ H+ [c0br] + Allantoin [c0br] | several | - | fig|6666666.1104739.peg.1373 | -
riboflavin transport in via proton symport | Riboflavin [extracellular space] + H+ [extracellular space] ⇌ H+ [c0br] + Riboflavin [c0br] | several | - | fig|6666666.1104739.peg.1544 | -
ATP phosphohydrolase disaccharide importing | Amylotriose [extracellular space] + H2O [c0br] + ATP [c0br] → Amylotriose [c0br] + ADP [c0br] + Phosphate [c0br] + H+ [c0br] | several | 3.6.3.18 | (fig|6666666.1104739.peg.1300) and unknown genes | -
cytosine transport in via proton symport | Cytosine [extracellular space] + H+ [extracellular space] ⇌ Cytosine [c0br] + H+ [c0br] | several | - | fig|6666666.1104739.peg.1373 | -
Thiamine transporter | Thiamin [extracellular space] + H+ [extracellular space] ⇌ Thiamin [c0br] + H+ [c0br] | several | - | fig|6666666.1104739.peg.1373 | -
Maltose-ABC transport | H2O [c0br] + ATP [c0br] + Maltose [extracellular space] → ADP [c0br] + Phosphate [c0br] + H+ [c0br] + Maltose [c0br] | several | 3.6.3.18, 3.6.3.19, 3.A.1.1.- | fig|6666666.1104739.peg.1300 | -
L-tryptophan transport in via proton symport | L-Tryptophan [extracellular space] + H+ [extracellular space] ⇌ L-Tryptophan [c0br] + H+ [c0br] | several | 2.A.3.1.- | fig|6666666.1104739.peg.1893 | -
ATP phosphohydrolase ferric ion transporting | fe3 [extracellular space] + H2O [c0br] + ATP [c0br] → fe3 [c0br] + ADP [c0br] + Phosphate [c0br] + H+ [c0br] | several | 3.6.3.30, 7.2.2.e | unknown gene | -
Proton sodium antiport | H+ [c0br] + Na+ [extracellular space] ⇌ H+ [extracellular space] + Na+ [c0br] | several | - | fig|6666666.1104739.peg.2 or (unknown gene and (fig|6666666.1104739.peg.69)) | -
manganese transport in via proton symport | Mn2+ [extracellular space] + H+ [extracellular space] → Mn2+ [c0br] + H+ [c0br] | several | 2.A.55.-.- | fig|6666666.1104739.peg.1440 | -
cobalt transport in/out via permease (no H+) | Co2+ [c0br] ⇌ Co2+ [extracellular space] | several | - | fig|6666666.1104739.peg.358 | -
cobalt transport in/out via permease (no H+) | Co2+ [c0ra] ⇌ Co2+ [extracellular space] | several | - | fig|6666666.1104744.peg.452 | -
L-methionine S-oxide transport via ABC system | L-Methionine S-oxide [extracellular space] + H2O [c0br] + ATP [c0br] → L-Methionine S-oxide [c0br] + ADP [c0br] + Phosphate [c0br] + H+ [c0br] | several | - | unknown gene and (fig|6666666.1104739.peg.750 or fig|6666666.1104739.peg.736 or fig|6666666.1104739.peg.454) and (fig|6666666.1104739.peg.456 or fig|6666666.1104739.peg.738 or fig|6666666.1104739.peg.749) | -
chlorideion transport out via diffusion | Cl- [c0br] ⇌ Cl- [extracellular space] | several | - | fig|6666666.1104739.peg.1303 | -
chlorideion transport out via diffusion | Cl- [extracellular space] → Cl- [c0ra] | several | - | unknown gene | -
Mercury (Hg+2) ABC transporter | Hg2+ [c0br] + H2O [c0br] + ATP [c0br] → Hg2+ [extracellular space] + ADP [c0br] + Phosphate [c0br] + H+ [c0br] | several | - | fig|6666666.1104739.peg.1371 or fig|6666666.1104739.peg.1484 | -
D glucose transport via PEP Pyr PTS | D-Glucose [extracellular space] + Phosphoenolpyruvate [c0br] → Pyruvate [c0br] + D-glucose-6-phosphate [c0br] | several | - | unknown gene and (fig|6666666.1104739.peg.1022) and unknown genes | - Closed in the default model.
maltohexaose transport via ABC system | Maltohexaose [extracellular space] + H2O [c0br] + ATP [c0br] → ADP [c0br] + Phosphate [c0br] + H+ [c0br] + Maltohexaose [c0br] | several | - | fig|6666666.1104739.peg.1300 | -
TYRt6 | L-Tyrosine [extracellular space] + H+ [extracellular space] ⇌ H+ [c0br] + L-Tyrosine [c0br] | several | 2.A.3.1.- | fig|6666666.1104739.peg.1893 | -
Biotin ABC transporter | BIOT [extracellular space] + H2O [c0br] + ATP [c0br] → BIOT [c0br] + ADP [c0br] + Phosphate [c0br] + H+ [c0br] | several | - | fig|6666666.1104739.peg.1710 | -
O2 transport via diffusion | O2 [extracellular space] ⇌ O2 [c0br] | several | - | unknown gene | -
Uracil permease | Uracil [extracellular space] + H+ [extracellular space] ⇌ H+ [c0br] + Uracil [c0br] | several | 2.A.40.-.- | fig|6666666.1104739.peg.1373 | -
ATP phosphohydrolase polar amino acid importing | L-Glutamine [extracellular space] + H2O [c0br] + ATP [c0br] → ADP [c0br] + Phosphate [c0br] + L-Glutamine [c0br] + H+ [c0br] | several | 3.6.3.21, 7.4.2.1 | unknown gene and (fig|6666666.1104739.peg.752) and unknown gene | -
thiamine transport via ABC system | H2O [c0br] + ATP [c0br] + Thiamin [extracellular space] → ADP [c0br] + Phosphate [c0br] + H+ [c0br] + Thiamin [c0br] | several | 7.6.2.p | (fig|6666666.1104739.peg.1527) and (fig|6666666.1104739.peg.1528) and unknown gene | -
PHEt6 | L-Phenylalanine [extracellular space] + H+ [extracellular space] ⇌ L-Phenylalanine [c0br] + H+ [c0br] | several | 2.A.3.1.- | (fig|6666666.1104739.peg.1893) and unknown gene | -
CO2 transporter via diffusion | CO2 [extracellular space] ⇌ CO2 [c0br] | several | - | unknown gene | -
Menaquinone transport | Menaquinone 7 [extracellular space] → Menaquinone 7 [c0br] | several | - | unknown gene | -
Tetradecanoate transport via proton symport | Myristic acid [extracellular space] + H+ [extracellular space] → Myristic acid [c0br] + H+ [c0br] | several | - | unknown gene | -
M-diaminopimelic acid ABC transport | meso-2,6-Diaminopimelate [extracellular space] + H2O [c0br] + ATP [c0br] → H+ [c0br] + Phosphate [c0br] + meso-2,6-Diaminopimelate [c0br] + ADP [c0br] | several | 7.4.2.- | unknown gene | -
folate transport via proton simport | Folate [extracellular space] + H+ [extracellular space] → H+ [c0br] + Folate [c0br] | several | - | unknown gene | -
sulfate transport in via proton symport | Sulfate [extracellular space] + H+ [extracellular space] → Sulfate [c0br] + H+ [c0br] | several | 2.A.53.-.- | unknown gene | -
Heme transport via ABC system | Heme [extracellular space] + ATP [c0br] + H2O [c0br] → Heme [c0br] + ADP [c0br] + Phosphate [c0br] + H+ [c0br] | several | - | unknown gene | -
ATP-dependent permease AUS1 | Lanosterol [extracellular space] ⇌ Lanosterol [c0br] | several | - | unknown gene | -
calcium transport in/out via proton antiporter | Ca2+ [extracellular space] + H+ [c0br] → Ca2+ [c0br] + H+ [extracellular space] | several | 2.A.19.-.- | unknown gene | -
spermidine transport via ABC system | Spermidine [extracellular space] + ATP [c0br] + H2O [c0br] → Spermidine [c0br] + H+ [c0br] + Phosphate [c0br] + ADP [c0br] | several | 3.6.3.31 | unknown gene | -
CoA transporter | CoA [extracellular space] → CoA [c0br] | several | - | unknown gene | -
oxidized glutathione irreversible uniport | Oxidized glutathione [extracellular space] → Oxidized glutathione [c0br] | several | - | unknown gene | -
HISt2 | L-Histidine [extracellular space] + H+ [extracellular space] → L-Histidine [c0br] + H+ [c0br] | several | - | unknown gene | -
Octadecanoate transport via proton symport | ocdca [extracellular space] + H+ [extracellular space] → H+ [c0br] + ocdca [c0br] | several | - | unknown gene | -
Nucleoside transport (GTP) | GTP [extracellular space] → GTP [c0br] | several | - | unknown gene | -
potassium transport out via proton antiport | K+ [extracellular space] + H+ [c0br] → K+ [c0br] + H+ [extracellular space] | several | 2.A.37.-.- | unknown gene | -
rxn Glucose TRANS 2 | D-Glucose [extracellular space] ⇌ D-Glucose [c0br] | several | - | - | -
rxn PPi TRANS 2 | PPi [extracellular space] → PPi [c0br] | several | - | - | -
rxn N2 TRANS 2 | N2 [extracellular space] ⇌ N2 [c0br] | several | - | - | -
rxn Phosphate TRANS 2 | Phosphate [extracellular space] ⇌ Phosphate [c0br] | several | - | - | -
L-methionine R-oxide transport via ABC system | H2O [c0ra] + ATP [c0ra] + L-methionine R-oxide [extracellular space] → L-methionine R-oxide [c0ra] + ADP [c0ra] + Phosphate [c0ra] + H+ [c0ra] | several | - | unknown gene and (fig|6666666.1104744.peg.2025) and (fig|6666666.1104744.peg.2024) | -
Lead (Pb+2) ABC transporter | Pb [c0ra] + H2O [c0ra] + ATP [c0ra] → ADP [c0ra] + Phosphate [c0ra] + H+ [c0ra] + Pb [extracellular space] | several | - | fig|6666666.1104744.peg.4022 or fig|6666666.1104744.peg.2270 or fig|6666666.1104744.peg.2549 or fig|6666666.1104744.peg.1163 or fig|6666666.1104744.peg.1701 | -
salicin transport via PEP:Pyr PTS | Phosphoenolpyruvate [c0ra] + Salicin [extracellular space] ⇌ Salicin-6P [c0ra] + Pyruvate [c0ra] | several | - | (fig|6666666.1104744.peg.705) and unknown genes and (fig|6666666.1104744.peg.3462 or fig|6666666.1104744.peg.706) and unknown gene | -
D-glucosamine transport via PEP:Pyr PTS | Phosphoenolpyruvate [c0ra] + GLUM [extracellular space] ⇌ D-Glucosamine phosphate [c0ra] + Pyruvate [c0ra] | several | - | (fig|6666666.1104744.peg.705) and (fig|6666666.1104744.peg.3462 or fig|6666666.1104744.peg.706) | -
D-fructose transport via PEP:Pyr PTS | Phosphoenolpyruvate [c0ra] + D-Fructose [extracellular space] ⇌ D-fructose-1-phosphate [c0ra] + Pyruvate [c0ra] | several | - | unknown genes and (fig|6666666.1104744.peg.705) and (fig|6666666.1104744.peg.3462 or fig|6666666.1104744.peg.706) and unknown gene | -
mannitol transport via PEP:Pyr PTS | Phosphoenolpyruvate [c0ra] + D-Mannitol [extracellular space] ⇌ D-mannitol-1-phosphate [c0ra] + Pyruvate [c0ra] | several | - | unknown gene and (fig|6666666.1104744.peg.705) and unknown genes and (fig|6666666.1104744.peg.706 or fig|6666666.1104744.peg.3462) | -
maltose transport via PEP:Pyr PTS | Phosphoenolpyruvate [c0ra] + Maltose [extracellular space] ⇌ maltose-6-phosphate [c0ra] + Pyruvate [c0ra] | several | - | (fig|6666666.1104744.peg.705) and unknown genes and (fig|6666666.1104744.peg.706 or fig|6666666.1104744.peg.3462) | -
sucrose transport via PEP:Pyr PTS | Phosphoenolpyruvate [c0ra] + Sucrose [extracellular space] ⇌ 6-Phosphosucrose [c0ra] + Pyruvate [c0ra] | several | - | (fig|6666666.1104744.peg.706 or fig|6666666.1104744.peg.3462) and (fig|6666666.1104744.peg.700) and (fig|6666666.1104744.peg.700) and (fig|6666666.1104744.peg.705) | -
Galactitol transport via PEP:Pyr PTS | Phosphoenolpyruvate [c0ra] + Dulcose [extracellular space] ⇌ Galactitol 1-phosphate [c0ra] + Pyruvate [c0ra] | several | - | unknown gene and (fig|6666666.1104744.peg.3462 or fig|6666666.1104744.peg.706) and unknown gene and (fig|6666666.1104744.peg.705) and unknown gene | -
arbutin transport via PEP:Pyr PTS | Phosphoenolpyruvate [c0ra] + Ursin [extracellular space] ⇌ Arbutin-6P [c0ra] + Pyruvate [c0ra] | several | - | (fig|6666666.1104744.peg.3462 or fig|6666666.1104744.peg.706) and unknown gene and (fig|6666666.1104744.peg.705) and unknown genes | -
D-sorbitol transport via PEP:Pyr PTS | Phosphoenolpyruvate [c0ra] + Sorbitol [extracellular space] ⇌ Sorbitol 6-phosphate [c0ra] + Pyruvate [c0ra] | several | - | (fig|6666666.1104744.peg.706 or fig|6666666.1104744.peg.3462) and unknown genes and (fig|6666666.1104744.peg.705) and unknown gene | -
D-mannose transport via PEP:Pyr PTS | Phosphoenolpyruvate [c0ra] + D-Mannose [extracellular space] ⇌ D-mannose-6-phosphate [c0ra] + Pyruvate [c0ra] | several | - | (fig|6666666.1104744.peg.3462 or fig|6666666.1104744.peg.706) and unknown genes and (fig|6666666.1104744.peg.705) | -
trehalose transport via PEP:Pyr PTS | Phosphoenolpyruvate [c0ra] + TRHL [extracellular space] ⇌ Trehalose 6-phosphate [c0ra] + Pyruvate [c0ra] | several | - | (fig|6666666.1104744.peg.705) and unknown gene and (fig|6666666.1104744.peg.706 or fig|6666666.1104744.peg.3462) and unknown gene | -
Na plus Proline L symporter | L-Proline [extracellular space] + Na+ [extracellular space] ⇌ L-Proline [c0ra] + Na+ [c0ra] | several | - | fig|6666666.1104744.peg.634 | -
Cadmium translocating P type ATPase | Cd2+ [c0ra] + H2O [c0ra] + ATP [c0ra] → ADP [c0ra] + Phosphate [c0ra] + H+ [c0ra] + Cd2+ [extracellular space] | several | 3.6.3.3, 3.6.3.46, 3.A.3.-.- | fig|6666666.1104744.peg.1163 or fig|6666666.1104744.peg.4022 or fig|6666666.1104744.peg.2549 or fig|6666666.1104744.peg.2270 or fig|6666666.1104744.peg.1701 | -
H2Ot5 | H2O [c0ra] ⇌ H2O [extracellular space] | several | - | unknown gene | -
chromate transport out via proton antiport | chromate [c0ra] + H+ [extracellular space] ⇌ chromate [extracellular space] + H+ [c0ra] | several | 2.A.51.-.- | fig|6666666.1104744.peg.2014 or fig|6666666.1104744.peg.2013 | -
Ammonia transport via diffusion | NH3 [extracellular space] ⇌ NH3 [c0ra] | several | - | fig|6666666.1104744.peg.4254 | -
hexanesulfonate transport via ABC system | hexanesulfonate [extracellular space] + H2O [c0ra] + ATP [c0ra] → hexanesulfonate [c0ra] + ADP [c0ra] + Phosphate [c0ra] + H+ [c0ra] | several | - | unknown gene and (fig|6666666.1104744.peg.4040) and unknown gene | -
NMN permease | Nicotinamide ribonucleotide [extracellular space] ⇌ Nicotinamide ribonucleotide [c0ra] | several | - | fig|6666666.1104744.peg.2273 | -
nonpolar amino acid transporting ATPase | H2O [c0ra] + ATP [c0ra] + L-Methionine [extracellular space] ⇌ ADP [c0ra] + Phosphate [c0ra] + L-Methionine [c0ra] + H+ [c0ra] | several | 3.6.3.22 | (fig|6666666.1104744.peg.2024) and (fig|6666666.1104744.peg.2025) and unknown gene | -
cytochrome oxidase bo3 (ubiquinol-8: 2.5 protons) | Ubiquinol-8 [c0ra] + 0.5 O2 [c0ra] + 2.5 H+ [c0ra] → Ubiquinone-8 [c0ra] + H2O [c0ra] + 2.5 H+ [extracellular space] | several | - | unknown genes and (fig|6666666.1104744.peg.887) and unknown genes | -
zinc transport via ABC system | H2O [c0ra] + ATP [c0ra] + Zn2+ [extracellular space] → Zn2+ [c0ra] + ADP [c0ra] + Phosphate [c0ra] + H+ [c0ra] | several | 3.A.1.15.-, 7.2.2.s | (fig|6666666.1104744.peg.4065) and unknown genes | -
ethanesulfonate transport via ABC system | ethanesulfonate [extracellular space] + H2O [c0ra] + ATP [c0ra] → ethanesulfonate [c0ra] + ADP [c0ra] + Phosphate [c0ra] + H+ [c0ra] | several | - | unknown gene and (fig|6666666.1104744.peg.4040) and unknown gene | -
ATP phosphohydrolase taurine importing | H2O [c0ra] + ATP [c0ra] + Taurine [extracellular space] → ADP [c0ra] + Phosphate [c0ra] + H+ [c0ra] + Taurine [c0ra] | several | 3.6.3.36, 3.A.1.17.- | unknown gene and (fig|6666666.1104744.peg.4040) and unknown gene | -
D methionine transport via ABC system | H2O [c0ra] + ATP [c0ra] + D-Methionine [extracellular space] → D-Methionine [c0ra] + ADP [c0ra] + Phosphate [c0ra] + H+ [c0ra] | several | 7.4.2.j | (fig|6666666.1104744.peg.2025) and (fig|6666666.1104744.peg.2024) and unknown gene | -
N-Acetyl-D-glucosamine transport via PEP:Pyr PTS | Phosphoenolpyruvate [c0ra] + N-Acetyl-D-glucosamine [extracellular space] → Pyruvate [c0ra] + N-Acetyl-D-glucosamine 6-phosphate [c0ra] | several | - | unknown gene and (fig|6666666.1104744.peg.706 or fig|6666666.1104744.peg.3462) and unknown gene and (fig|6666666.1104744.peg.705) | - Closed in the default model.
riboflavin transport in via proton symport | H+ [extracellular space] + Riboflavin [extracellular space] ⇌ H+ [c0ra] + Riboflavin [c0ra] | several | - | fig|6666666.1104744.peg.457 | -
ATP phosphohydrolase disaccharide importing | H2O [c0ra] + ATP [c0ra] + Amylotriose [extracellular space] → Amylotriose [c0ra] + ADP [c0ra] + Phosphate [c0ra] + H+ [c0ra] | several | 3.6.3.18 | (fig|6666666.1104744.peg.2363) and unknown genes | -
Maltose-ABC transport | H2O [c0ra] + ATP [c0ra] + Maltose [extracellular space] → ADP [c0ra] + Phosphate [c0ra] + H+ [c0ra] + Maltose [c0ra] | several | 3.6.3.18, 3.6.3.19, 3.A.1.1.- | fig|6666666.1104744.peg.2363 | -
Isethionate transport via ABC system | Isethionate [extracellular space] + H2O [c0ra] + ATP [c0ra] → Isethionate [c0ra] + ADP [c0ra] + Phosphate [c0ra] + H+ [c0ra] | several | - | (fig|6666666.1104744.peg.4040) and unknown genes | -
butanesulfonate transport via ABC system | butanesulfonate [extracellular space] + H2O [c0ra] + ATP [c0ra] → butanesulfonate [c0ra] + ADP [c0ra] + Phosphate [c0ra] + H+ [c0ra] | several | - | unknown gene and (fig|6666666.1104744.peg.4040) and unknown gene | -
ATP phosphohydrolase ferric ion transporting | H2O [c0ra] + ATP [c0ra] + fe3 [extracellular space] → fe3 [c0ra] + ADP [c0ra] + Phosphate [c0ra] + H+ [c0ra] | several | 3.6.3.30, 7.2.2.e | unknown gene | -
Proton sodium antiport | H+ [c0ra] + Na+ [extracellular space] ⇌ H+ [extracellular space] + Na+ [c0ra] | several | - | fig|6666666.1104744.peg.3286 | -
L-methionine S-oxide transport via ABC system | H2O [c0ra] + ATP [c0ra] + L-Methionine S-oxide [extracellular space] → L-Methionine S-oxide [c0ra] + ADP [c0ra] + Phosphate [c0ra] + H+ [c0ra] | several | - | (fig|6666666.1104744.peg.2024) and (fig|6666666.1104744.peg.2025) and unknown gene | -
Mercury (Hg+2) ABC transporter | Hg2+ [c0ra] + H2O [c0ra] + ATP [c0ra] → ADP [c0ra] + Phosphate [c0ra] + H+ [c0ra] + Hg2+ [extracellular space] | several | - | fig|6666666.1104744.peg.1163 or fig|6666666.1104744.peg.4022 or fig|6666666.1104744.peg.2549 or fig|6666666.1104744.peg.2270 or fig|6666666.1104744.peg.1701 | -
cysteate transport via ABC system | L-Cysteate [extracellular space] + H2O [c0ra] + ATP [c0ra] → ADP [c0ra] + Phosphate [c0ra] + H+ [c0ra] + L-Cysteate [c0ra] | several | - | unknown gene and (fig|6666666.1104744.peg.4040) and unknown gene | -
D glucose transport via PEP Pyr PTS | D-Glucose [extracellular space] + Phosphoenolpyruvate [c0ra] → Pyruvate [c0ra] + D-glucose-6-phosphate [c0ra] | several | - | unknown genes and (fig|6666666.1104744.peg.705) and (fig|6666666.1104744.peg.706 or fig|6666666.1104744.peg.3462) | - Closed in the default model.
phosphate transport inout via three Na plus symporter | Phosphate [extracellular space] + 3 Na+ [extracellular space] → Phosphate [c0ra] + 3 Na+ [c0ra] | several | 2.A.58.-.- | fig|6666666.1104744.peg.474 or fig|6666666.1104744.peg.2041 | -
MOPS transport via ABC system | MOPS [extracellular space] + H2O [c0ra] + ATP [c0ra] → MOPS [c0ra] + ADP [c0ra] + Phosphate [c0ra] + H+ [c0ra] | several | - | unknown genes and (fig|6666666.1104744.peg.4040) | -
Hypoxanthine ion-coupled transport | HYXN [extracellular space] + H+ [extracellular space] → H+ [c0ra] + HYXN [c0ra] | several | - | fig|6666666.1104744.peg.1277 | - Closed in the default model.
sulfoacetate transport via ABC system | Sulfoacetate [extracellular space] + H2O [c0ra] + ATP [c0ra] → Sulfoacetate [c0ra] + ADP [c0ra] + Phosphate [c0ra] + H+ [c0ra] | several | - | unknown genes and (fig|6666666.1104744.peg.4040) | -
sulfate transport in via proton symport | Sulfate [extracellular space] + H+ [extracellular space] ⇌ Sulfate [c0ra] + H+ [c0ra] | several | 2.A.53.-.- | fig|6666666.1104744.peg.3037 | -
maltohexaose transport via ABC system | H2O [c0ra] + ATP [c0ra] + Maltohexaose [extracellular space] → ADP [c0ra] + Phosphate [c0ra] + H+ [c0ra] + Maltohexaose [c0ra] | several | - | fig|6666666.1104744.peg.2363 | -
Biotin ABC transporter | H2O [c0ra] + ATP [c0ra] + BIOT [extracellular space] → ADP [c0ra] + Phosphate [c0ra] + H+ [c0ra] + BIOT [c0ra] | several | - | fig|6666666.1104744.peg.1837 or fig|6666666.1104744.peg.3990 | -
O2 transport via diffusion | O2 [extracellular space] ⇌ O2 [c0ra] | several | - | unknown gene | -
methanesulfonate transport via ABC system | methanesulfonate [extracellular space] + H2O [c0ra] + ATP [c0ra] → methanesulfonate [c0ra] + ADP [c0ra] + Phosphate [c0ra] + H+ [c0ra] | several | - | unknown genes and (fig|6666666.1104744.peg.4040) | -
Uracil permease | H+ [extracellular space] + Uracil [extracellular space] ⇌ H+ [c0ra] + Uracil [c0ra] | several | 2.A.40.-.- | fig|6666666.1104744.peg.1274 | -
CO2 transporter via diffusion | CO2 [extracellular space] ⇌ CO2 [c0ra] | several | - | unknown gene | -
TYRt6 | H+ [extracellular space] + L-Tyrosine [extracellular space] → H+ [c0ra] + L-Tyrosine [c0ra] | several | 2.A.3.1.- | unknown gene | -
dTTP reversible uniport | TTP [extracellular space] → TTP [c0ra] | several | - | unknown gene | -
Octadecanoate transport via proton symport | H+ [extracellular space] + ocdca [extracellular space] → H+ [c0ra] + ocdca [c0ra] | several | - | unknown gene | -
oligopeptide transporting ATPase | Ala-Leu [extracellular space] + ATP [c0ra] + H2O [c0ra] → Phosphate [c0ra] + ADP [c0ra] + Ala-Leu [c0ra] + H+ [c0ra] | several | 3.6.3.23, 3.A.1.5.- | unknown gene | -
L-tryptophan transport in via proton symport | L-Tryptophan [extracellular space] + H+ [extracellular space] → H+ [c0ra] + L-Tryptophan [c0ra] | several | 2.A.3.1.- | unknown gene | -
Heme transport via ABC system | ATP [c0ra] + Heme [extracellular space] + H2O [c0ra] → Heme [c0ra] + H+ [c0ra] + ADP [c0ra] + Phosphate [c0ra] | several | - | unknown gene | -
Menaquinone transport | Menaquinone 7 [extracellular space] → Menaquinone 7 [c0ra] | several | - | unknown gene | -
spermidine transport via ABC system | Spermidine [extracellular space] + ATP [c0ra] + H2O [c0ra] → Phosphate [c0ra] + H+ [c0ra] + ADP [c0ra] + Spermidine [c0ra] | several | 3.6.3.31 | unknown gene | -
manganese transport in via proton symport | Mn2+ [extracellular space] + H+ [extracellular space] → Mn2+ [c0ra] + H+ [c0ra] | several | 2.A.55.-.- | unknown gene | -
M-diaminopimelic acid ABC transport | meso-2,6-Diaminopimelate [extracellular space] + ATP [c0ra] + H2O [c0ra] → H+ [c0ra] + ADP [c0ra] + Phosphate [c0ra] + meso-2,6-Diaminopimelate [c0ra] | several | 7.4.2.- | unknown gene | -
ammonium transport out via K+ antiport | NH3 [c0ra] + K+ [extracellular space] → K+ [c0ra] + NH3 [extracellular space] | several | - | unknown gene | - Closed in the default model.
Stachyose transport in via proton symport | Stachyose [extracellular space] + H+ [extracellular space] → H+ [c0ra] + Stachyose [c0ra] | several | - | unknown gene | -
PHEt6 | H+ [extracellular space] + L-Phenylalanine [extracellular space] → H+ [c0ra] + L-Phenylalanine [c0ra] | several | 2.A.3.1.- | unknown gene | -
folate transport via proton simport | Folate [extracellular space] + H+ [extracellular space] → Folate [c0ra] + H+ [c0ra] | several | - | unknown gene | -
ATP-dependent permease AUS1 | Lanosterol [extracellular space] → Lanosterol [c0ra] | several | - | unknown gene | -
calcium transport in/out via proton antiporter | Ca2+ [extracellular space] + H+ [c0ra] → Ca2+ [c0ra] + H+ [extracellular space] | several | 2.A.19.-.- | unknown gene | -
Branched chain amino acid:H+ symporter (Isoleucine) | L-Isoleucine [extracellular space] + H+ [extracellular space] → L-Isoleucine [c0ra] + H+ [c0ra] | several | - | unknown gene | -
Thiamine transporter | Thiamin [extracellular space] + H+ [extracellular space] → Thiamin [c0ra] + H+ [c0ra] | several | - | unknown gene | -
oligopeptide transporting ATPase | Ala-His [extracellular space] + ATP [c0ra] + H2O [c0ra] → Phosphate [c0ra] + ADP [c0ra] + H+ [c0ra] + Ala-His [c0ra] | several | 3.6.3.23, 3.A.1.5.- | unknown gene | -
CoA transporter | CoA [extracellular space] → CoA [c0ra] | several | - | unknown gene | -
ADNt2r | Adenosine [extracellular space] + H+ [extracellular space] → Adenosine [c0ra] + H+ [c0ra] | several | - | unknown gene | -
rxn Glucose TRANS 2 | D-Glucose [extracellular space] ⇌ D-Glucose [c0ra] | several | - | - | -
rxn Fe TRANS 2 | Fe2+ [extracellular space] ⇌ Fe2+ [c0ra] | several | - | - | -
rxn N2 TRANS 2 | N2 [extracellular space] ⇌ N2 [c0ra] | several | - | - | -
rxn cpd10516 TRANS 2 | fe3 [extracellular space] → fe3 [c0ra] | several | - | - | - Closed in the default model.
rxn PPi TRANS 2 | PPi [extracellular space] ⇌ PPi [c0ra] | several | - | - | -
potassium transport out via proton antiport | H+ [extracellular space] + K+ [c0ra] ⇌ H+ [c0ra] + K+ [extracellular space] | several | 2.A.37.-.- | - | -
rxn CELB TRANS 2 | CELB [extracellular space] → CELB [c0ra] | several | - | - | - Closed in the default model.
Community_biomass | 0.5 Biomass [c0br] + 0.5 Biomass [c0ra] → Biomass [cytosol] | several | - | - | -
Copper transport via ABC system | Cu2+ [extracellular space] + H2O [c0br] + ATP [c0br] → Cu2+ [c0br] + ADP [c0br] + Phosphate [c0br] + H+ [c0br] | several | - | fig|6666666.1104739.peg.1484 or fig|6666666.1104739.peg.1371 | -
Copper transporting ATPase | H2O [c0br] + ATP [c0br] + Cu2+ [c0br] → ADP [c0br] + Phosphate [c0br] + Cu2+ [extracellular space] + H+ [c0br] | several | 3.6.3.-, 3.6.3.4, 3.A.3.-.- | fig|6666666.1104739.peg.1371 or fig|6666666.1104739.peg.1484 | -
Copper transport via ABC system | H2O [c0ra] + ATP [c0ra] + Cu2+ [extracellular space] → Cu2+ [c0ra] + ADP [c0ra] + Phosphate [c0ra] + H+ [c0ra] | several | - | fig|6666666.1104744.peg.4022 or fig|6666666.1104744.peg.2549 or fig|6666666.1104744.peg.2270 or fig|6666666.1104744.peg.1163 or fig|6666666.1104744.peg.2171 or fig|6666666.1104744.peg.1701 | -
Copper transporting ATPase | H2O [c0ra] + ATP [c0ra] + Cu2+ [c0ra] → ADP [c0ra] + Phosphate [c0ra] + Cu2+ [extracellular space] + H+ [c0ra] | several | 3.6.3.-, 3.6.3.4, 3.A.3.-.- | fig|6666666.1104744.peg.4022 or fig|6666666.1104744.peg.2549 or fig|6666666.1104744.peg.2270 or fig|6666666.1104744.peg.1163 or fig|6666666.1104744.peg.2171 or fig|6666666.1104744.peg.1701 | -
Mg2 plus importing ATPase | Mg [extracellular space] + H2O [c0br] + ATP [c0br] → Mg [c0br] + ADP [c0br] + Phosphate [c0br] + H+ [c0br] | several | 3.6.3.2, 7.2.2.m | unknown gene | -
magnesium transport in/out via permease (no H+) | Mg [c0br] ⇌ Mg [extracellular space] | several | 1.A.35.-.- | fig|6666666.1104739.peg.358 | -
Mg2 plus importing ATPase | H2O [c0ra] + ATP [c0ra] + Mg [extracellular space] → Mg [c0ra] + ADP [c0ra] + Phosphate [c0ra] + H+ [c0ra] | several | 3.6.3.2, 7.2.2.m | unknown gene | -
magnesium transport in/out via permease (no H+) | Mg [c0ra] ⇌ Mg [extracellular space] | several | 1.A.35.-.- | fig|6666666.1104744.peg.452 | -

Genes: fig|6666666.1104739.peg.738, fig|6666666.1104739.peg.456, fig|6666666.1104739.peg.749, fig|6666666.1104739.peg.750, fig|6666666.1104739.peg.454, fig|6666666.1104739.peg.736, fig|6666666.1104739.peg.1484, fig|6666666.1104739.peg.1371, fig|6666666.1104739.peg.904, fig|6666666.1104739.peg.1022, fig|6666666.1104739.peg.1154, fig|6666666.1104739.peg.199, fig|6666666.1104739.peg.1072, fig|6666666.1104739.peg.1186, fig|6666666.1104739.peg.139, fig|6666666.1104739.peg.1180, fig|6666666.1104739.peg.1386, fig|6666666.1104739.peg.1422, fig|6666666.1104739.peg.1421, fig|6666666.1104739.peg.161, fig|6666666.1104739.peg.302, fig|6666666.1104739.peg.1373, fig|6666666.1104739.peg.1544, fig|6666666.1104739.peg.1300, fig|6666666.1104739.peg.1893, fig|6666666.1104739.peg.2, fig|6666666.1104739.peg.69, fig|6666666.1104739.peg.1440, fig|6666666.1104739.peg.358, fig|6666666.1104739.peg.1303, fig|6666666.1104739.peg.1710, fig|6666666.1104739.peg.752, fig|6666666.1104739.peg.1527, fig|6666666.1104739.peg.1528, fig|6666666.1104744.peg.2025, fig|6666666.1104744.peg.2024, fig|6666666.1104744.peg.4022, fig|6666666.1104744.peg.2270, fig|6666666.1104744.peg.2549, fig|6666666.1104744.peg.1163, fig|6666666.1104744.peg.1701, fig|6666666.1104744.peg.705, fig|6666666.1104744.peg.3462, fig|6666666.1104744.peg.706, fig|6666666.1104744.peg.634, fig|6666666.1104744.peg.2171, fig|6666666.1104744.peg.2014, fig|6666666.1104744.peg.2013, fig|6666666.1104744.peg.4254, fig|6666666.1104744.peg.1630, fig|6666666.1104744.peg.4040, fig|6666666.1104744.peg.2273, fig|6666666.1104744.peg.887, fig|6666666.1104744.peg.4065, fig|6666666.1104744.peg.700, fig|6666666.1104744.peg.457, fig|6666666.1104744.peg.2363, fig|6666666.1104744.peg.3286, fig|6666666.1104744.peg.452, fig|6666666.1104744.peg.474, fig|6666666.1104744.peg.2041, fig|6666666.1104744.peg.1277, fig|6666666.1104744.peg.3037, fig|6666666.1104744.peg.1837, fig|6666666.1104744.peg.3990, fig|6666666.1104744.peg.1274

Subsystem: Transport